One subsystem of universe_archaea (cdanielmachado/carveme), a genome-scale metabolic model of an organism or community that the file does not name: 3 reactions.
The model file names no subsystems; reactions are grouped by the subsystem or pathway that their identifiers have in BiGG, VMH, KEGG or MetaCyc, so a group may be only a fragment of its pathway.

- Cellulose (n=4 repeating units) + H2O => 2 Cellobiose in the cytosol. Celluase, no gene assigned.
- Cellobiose + Phosphate <=> D-Glucose 1-phosphate + D-Glucose in the cytosol. Cellobiose phosphorylase (EC 2.4.1.20), no gene assigned.
- Cellulose (n=6 repeating units) + 2 H2O => 3 Cellobiose in the cytosol. Celluase, no gene assigned.

Subsystem: Cellulose Metabolism